AGORA 1.03 Solobacterium moorei F0204: Vitamin B2 metabolism
Organism: Solobacterium moorei F0204
6 reactions and 7 genes.

- 4 Fe2+ + 4 H+ + O2 => 4 Fe3+ + 2 H2O in the cytosol. Ferroxidase (EC 1.16.3.1), encoded by g.3055.peg.701.
- H+ + NADH + Riboflavin => NAD+ + Reduced riboflavin in the cytosol. flavin reductase (NAD) (EC 1.5.1.36, 1.5.1.41), encoded by g.3055.peg.269.
- ATP + GTP => AMP + Guanosine 3-diphosphate 5-triphosphate + H+ in the cytosol. GTP diphosphokinase (EC 2.7.6.5), encoded by g.3055.peg.1403.
- H2O + NMN => phosphate + N-Ribosylnicotinamide in the cytosol. 5-Nucleotidase (dTMP) (EC 3.1.3.35, 3.1.3.5, 3.1.3.89), encoded by g.3055.peg.236 or g.3055.peg.544 or g.3055.peg.1336.
- ATP + Riboflavin => ADP + FMN + H+ in the cytosol. Riboflavin Kinase (EC 2.7.1.26), encoded by 706433.3.peg.1527.
- ATP + FMN + H+ => FAD + Diphosphate in the cytosol. FMN Adenylyltransferase (EC 2.7.7.2), encoded by 706433.3.peg.1527.